AGORA2 Staphylococcus aureus ST228 15532: Fructose and mannose metabolism
Organism: Staphylococcus aureus ST228 15532
6 reactions and 6 genes.

reaction | equation | compartment | EC | gene rule | PMID
D-Fructose 1-Phosphate D-Glyceraldehyde-3-Phosphate-Lyase | D-Fructose 1-phosphate <-> Dihydroxyacetone phosphate + D-Glyceraldehyde | cytosol | 4.1.2.13 | Staphylococcus_aureus_ST228_15532__.RAST.CDS.1969 | -
Hexokinase (D-Mannose:ATP) | ATP + D-Mannose -> ADP + proton + D-Mannose 6-phosphate | cytosol | 2.7.1.1, 2.7.1.7 | - | -
Mannose-6-Phosphate Isomerase | D-Mannose 6-phosphate <-> D-Fructose 6-phosphate | cytosol | 5.3.1.8 | Staphylococcus_aureus_ST228_15532__.RAST.CDS.2502 or Staphylococcus_aureus_ST228_15532__.RAST.CDS.1987 | -
mannitol-1-phosphate 5-dehydrogenase | D-Mannitol 1-phosphate + Nicotinamide adenine dinucleotide <-> D-Fructose 6-phosphate + proton + Nicotinamide adenine dinucleotide - reduced | cytosol | 1.1.1.17 | Staphylococcus_aureus_ST228_15532__.RAST.CDS.2007 | -
Phosphomannomutase | D-Mannose 1-phosphate <-> D-Mannose 6-phosphate | cytosol | 5.4.2.8 | Staphylococcus_aureus_ST228_15532__.RAST.CDS.2340 | -
Hexokinase (D-Fructose:ATP) | ATP + D-Fructose -> ADP + D-Fructose 6-phosphate + proton | cytosol | 2.7.1.1, 2.7.1.4 | Staphylococcus_aureus_ST228_15532__.RAST.CDS.1884 | -